A KEGG organism pathway
Organism: Xenorhabdus budapestensis (Prokaryotes > Bacteria > Enterobacteria > Xenorhabdus) (part 5 of 8)
Genes are placed on KEGG's reference pathway by orthology. The organism may not use every step.

Reaction sequence 70 (genes listed for only part of it)
3. 2-C-Methyl-D-erythritol 4-phosphate <=> 4-(Cytidine 5'-diphospho)-2-C-methyl-D-erythritol. 2-C-Methyl-D-erythritol 4-phosphate + CTP <=> 4-(Cytidine 5'-diphospho)-2-C-methyl-D-erythritol + Diphosphate (R05633, EC 2.7.7.60). Catalysed by 2-C-methyl-D-erythritol 4-phosphate cytidylyltransferase: ispD (HGO23_16420).
4. 4-(Cytidine 5'-diphospho)-2-C-methyl-D-erythritol <=> 2-Phospho-4-(cytidine 5'-diphospho)-2-C-methyl-D-erythritol. 4-(Cytidine 5'-diphospho)-2-C-methyl-D-erythritol + ATP <=> 2-Phospho-4-(cytidine 5'-diphospho)-2-C-methyl-D-erythritol + ADP (R05634, EC 2.7.1.148). Catalysed by 4-diphosphocytidyl-2-C-methyl-D-erythritol kinase: ispE (HGO23_10885).
5. 2-Phospho-4-(cytidine 5'-diphospho)-2-C-methyl-D-erythritol <=> 2-C-Methyl-D-erythritol 2,4-cyclodiphosphate. 2-Phospho-4-(cytidine 5'-diphospho)-2-C-methyl-D-erythritol <=> 2-C-Methyl-D-erythritol 2,4-cyclodiphosphate + CMP (R05637, EC 4.6.1.12). Catalysed by 2-C-methyl-D-erythritol 2,4-cyclodiphosphate synthase: ispF (HGO23_16415).
6. 2-C-Methyl-D-erythritol 2,4-cyclodiphosphate <=> 1-Hydroxy-2-methyl-2-butenyl 4-diphosphate. 2-C-Methyl-D-erythritol 2,4-cyclodiphosphate + 2 Reduced ferredoxin <=> 1-Hydroxy-2-methyl-2-butenyl 4-diphosphate + H2O + 2 Oxidized ferredoxin (R08689, EC 1.17.7.1). Catalysed by (E)-4-hydroxy-3-methylbut-2-enyl-diphosphate synthase: ispG (HGO23_07000). Alternatively: 1-Hydroxy-2-methyl-2-butenyl 4-diphosphate + H2O + Oxidized flavodoxin <=> 2-C-Methyl-D-erythritol 2,4-cyclodiphosphate + Reduced flavodoxin (R10859, EC 1.17.7.3). Catalysed by (E)-4-hydroxy-3-methylbut-2-enyl-diphosphate synthase: ispG.
7. 1-Hydroxy-2-methyl-2-butenyl 4-diphosphate <=> Isopentenyl diphosphate. 1-Hydroxy-2-methyl-2-butenyl 4-diphosphate + 2 Reduced ferredoxin + 2 H+ <=> Isopentenyl diphosphate + 2 Oxidized ferredoxin + H2O (R05884, EC 1.17.7.4). Catalysed by 4-hydroxy-3-methylbut-2-en-1-yl diphosphate reductase: ispH (HGO23_03340).
8. Isopentenyl diphosphate <=> Dimethylallyl diphosphate. Reaction R01123. No gene is listed for this step.

Reaction sequence 71 (genes listed for only part of it)
1. Uroporphyrinogen III <=> Precorrin 2. Reaction R03194 (cobA, hemX), as in step 6 of reaction sequence 21.
2. Precorrin 2 <=> Precorrin 3A. S-Adenosyl-L-methionine + Precorrin 2 <=> S-Adenosyl-L-homocysteine + Precorrin 3A + H+ (R03948, EC 2.1.1.130). Catalysed by precorrin-2/cobalt-factor-2 C20-methyltransferase: HGO23_10355.
3. Precorrin 3A <=> Precorrin 3B. Reaction R05217. No gene is listed for this step.
4. Precorrin 3B <=> Precorrin 4. S-Adenosyl-L-methionine + Precorrin 3B <=> S-Adenosyl-L-homocysteine + Precorrin 4 (R05180, EC 2.1.1.131). Catalysed by precorrin-3B C17-methyltransferase / cobalt-factor III methyltransferase: HGO23_10370.
5. Precorrin 4 <=> Precorrin 5. S-Adenosyl-L-methionine + Precorrin 4 <=> S-Adenosyl-L-homocysteine + Precorrin 5 (R05181, EC 2.1.1.133). Catalysed by precorrin-4/cobalt-precorrin-4 C11-methyltransferase: HGO23_10380.
6. Precorrin 5 <=> Precorrin 6X. Reaction R05219. No gene is listed for this step.
7. Precorrin 6X <=> Precorrin 6Y. Precorrin 6Y + NADP+ <=> Precorrin 6X + NADPH + H+ (R05150, EC 1.3.1.54). Catalysed by precorrin-6A/cobalt-precorrin-6A reductase: HGO23_10365.
8. Precorrin 6Y <=> Precorrin 8X. Reaction R05149. No gene is listed for this step.
9. Precorrin 8X <=> Hydrogenobyrinate (R05177, EC 5.4.99.61). Catalysed by precorrin-8X/cobalt-precorrin-8 methylmutase: HGO23_10400.
10. Hydrogenobyrinate <=> Hydrogenobyrinate a,c diamide. Hydrogenobyrinate + 2 L-Glutamine + 2 ATP + 2 H2O <=> Hydrogenobyrinate a,c diamide + 2 Orthophosphate + 2 L-Glutamate + 2 ADP (R05224, EC 6.3.5.9). Catalysed by cobyrinic acid a,c-diamide synthase: HGO23_10410.
11. Hydrogenobyrinate a,c diamide <=> Cob(II)yrinate a,c diamide. Reaction R05227. No gene is listed for this step.

Reaction sequence 72 (genes listed for only part of it)
1. L-Glutamate <=> N-Acetyl-L-glutamate. Acetyl-CoA + L-Glutamate <=> CoA + N-Acetyl-L-glutamate (R00259, EC 2.3.1.1). Catalysed by amino-acid N-acetyltransferase: argA (HGO23_16860).
2. N-Acetyl-L-glutamate <=> N-Acetyl-L-glutamate 5-phosphate. ATP + N-Acetyl-L-glutamate <=> ADP + N-Acetyl-L-glutamate 5-phosphate (R02649, EC 2.7.2.8). Catalysed by acetylglutamate kinase: argB (HGO23_18740).
3. N-Acetyl-L-glutamate 5-phosphate <=> N-Acetyl-L-glutamate 5-semialdehyde. N-Acetyl-L-glutamate 5-semialdehyde + Orthophosphate + NADP+ <=> N-Acetyl-L-glutamate 5-phosphate + NADPH + H+ (R03443, EC 1.2.1.38). Catalysed by N-acetyl-gamma-glutamyl-phosphate reductase: argC (HGO23_18745).
4. N-Acetyl-L-glutamate 5-semialdehyde <=> N-Acetylornithine. Reaction R02283. No gene is listed for this step.
5. N-Acetylornithine + Carbamoyl phosphate <=> N-Acetyl-L-citrulline. Reaction R07245. No gene is listed for this step.
6. N-Acetyl-L-citrulline <=> L-Citrulline. N-Acetyl-L-citrulline + H2O <=> Acetate + L-Citrulline (R09107, EC 3.5.1.16). Catalysed by acetylornithine deacetylase: argE (HGO23_18750).
7. L-Citrulline + L-Aspartate <=> N-(L-Arginino)succinate. Reaction R01954 (HGO23_18735), as in step 4 of reaction sequence 33.
8. N-(L-Arginino)succinate <=> L-Arginine + Fumarate. Reaction R01086 (argH), as in step 5 of reaction sequence 33.

Reaction sequence 73
1. L-Valine <=> 3-Methyl-2-oxobutanoic acid. Reaction R01214 (HGO23_18330), as in step 5 of reaction sequence 6.
2. 3-Methyl-2-oxobutanoic acid <=> 2-Dehydropantoate. 5,10-Methylenetetrahydrofolate + 3-Methyl-2-oxobutanoic acid + H2O <=> Tetrahydrofolate + 2-Dehydropantoate (R01226, EC 2.1.2.11). Catalysed by 3-methyl-2-oxobutanoate hydroxymethyltransferase: panB (HGO23_04830).
3. 2-Dehydropantoate <=> (R)-Pantoate. (R)-Pantoate + NADP+ <=> 2-Dehydropantoate + NADPH + H+ (R02472, EC 1.1.1.169). Catalysed by 2-dehydropantoate 2-reductase: panE (HGO23_16190).
4. New starting compound: L-Aspartate <=> beta-Alanine. L-Aspartate <=> beta-Alanine + CO2 (R00489, EC 4.1.1.11). Catalysed by aspartate 1-decarboxylase: panP (HGO23_10940).
5. (R)-Pantoate + beta-Alanine <=> Pantothenate. ATP + (R)-Pantoate + beta-Alanine <=> AMP + Diphosphate + Pantothenate (R02473, EC 6.3.2.1). Catalysed by pantoate--beta-alanine ligase: panC (HGO23_04825).

Reaction sequence 74 (genes listed for only part of it)
1. D-Glucuronate <=> D-Fructuronate (R01482, EC 5.3.1.12). Catalysed by glucuronate isomerase: uxaC (HGO23_17240).
2. D-Fructuronate <=> D-Mannonate. D-Mannonate + NAD+ <=> D-Fructuronate + NADH + H+ (R02454, EC 1.1.1.57). Catalysed by fructuronate reductase: HGO23_17245.
3. D-Mannonate <=> 2-Dehydro-3-deoxy-D-gluconate. Reaction R05606. No gene is listed for this step.
4. 2-Dehydro-3-deoxy-D-gluconate <=> 2-Dehydro-3-deoxy-6-phospho-D-gluconate. ATP + 2-Dehydro-3-deoxy-D-gluconate <=> ADP + 2-Dehydro-3-deoxy-6-phospho-D-gluconate (R01541, EC 2.7.1.45). Catalysed by 2-dehydro-3-deoxygluconokinase: HGO23_17235.
5. 2-Dehydro-3-deoxy-6-phospho-D-gluconate <=> Pyruvate + D-Glyceraldehyde 3-phosphate. 2-Dehydro-3-deoxy-6-phospho-D-gluconate <=> D-Glyceraldehyde 3-phosphate + Pyruvate (R05605, EC 4.1.2.14). Catalysed by 2-dehydro-3-deoxyphosphogluconate aldolase / (4S)-4-hydroxy-2-oxoglutarate aldolase: HGO23_04960.

Reaction sequence 75 (genes listed for only part of it)
1. L-Methionine <=> S-Adenosyl-L-methionine. Orthophosphate + Diphosphate + S-Adenosyl-L-methionine <=> ATP + L-Methionine + H2O (R00177, EC 2.5.1.6). Catalysed by S-adenosylmethionine synthetase: metK (HGO23_15800).
2. S-Adenosyl-L-methionine <=> S-Adenosyl-L-homocysteine. Reaction R10404. No gene is listed for this step.
3. S-Adenosyl-L-homocysteine <=> S-Ribosyl-L-homocysteine. S-Adenosyl-L-homocysteine + H2O <=> S-Ribosyl-L-homocysteine + Adenine (R00194, EC 3.2.2.9). Catalysed by adenosylhomocysteine nucleosidase: mtnN (HGO23_04895).
4. S-Ribosyl-L-homocysteine <=> L-Homocysteine. S-Ribosyl-L-homocysteine <=> (S)-4,5-Dihydroxypentane-2,3-dione + L-Homocysteine (R01291, EC 4.4.1.21). Catalysed by S-ribosylhomocysteine lyase: luxS (HGO23_14040).
5. L-Homocysteine <=> L-Cystathionine. Reaction R10305. No gene is listed for this step.
6. L-Cystathionine <=> L-Cysteine. Reaction R01001 (HGO23_15715), as in step 2 of reaction sequence 59.

Reaction sequence 76 (genes listed for only part of it)
1. AMP <=> IMP. Reaction R00181. No gene is listed for this step.
2. IMP <=> Inosine. IMP + H2O <=> Inosine + Orthophosphate (R01126, EC 3.1.3.5). Catalysed by 5'/3'-nucleotidase: surE (HGO23_16405); 5'-nucleotidase / UDP-sugar diphosphatase: HGO23_15950.
3. From the substrate of step 1: AMP <=> Adenosine. AMP + H2O <=> Adenosine + Orthophosphate (R00183, EC 3.1.3.5). Catalysed by 5'/3'-nucleotidase: surE; 5'-nucleotidase / UDP-sugar diphosphatase: HGO23_15950.
4. Adenosine <=> Inosine. Adenosine + H2O <=> Inosine + Ammonia (R01560, EC 3.5.4.4). Catalysed by adenosine deaminase: add (HGO23_09880), HGO23_10195; purine-nucleoside/S-methyl-5'-thioadenosine phosphorylase / adenosine deaminase: pgeF (HGO23_13960).
5. Inosine <=> Hypoxanthine. Inosine + Orthophosphate <=> Hypoxanthine + alpha-D-Ribose 1-phosphate (R01863, EC 2.4.2.1). Catalysed by purine-nucleoside phosphorylase: deoD (HGO23_03215); purine-nucleoside/S-methyl-5'-thioadenosine phosphorylase / adenosine deaminase: pgeF.
6. Hypoxanthine <=> Xanthine. Reaction R01768 or R01769. No gene is listed for this step.
7. Xanthine <=> Urate. Reaction R02103 or R02107. No gene is listed for this step.

Reaction sequence 77 (genes listed for only part of it)
1. Tetrahydrofolate <=> 5,10-Methylenetetrahydrofolate. 5,10-Methylenetetrahydrofolate + Glycine + H2O <=> Tetrahydrofolate + L-Serine (R00945, EC 2.1.2.1). Catalysed by glycine hydroxymethyltransferase: HGO23_06895.
2. 5,10-Methylenetetrahydrofolate <=> 5,10-Methenyltetrahydrofolate. 5,10-Methylenetetrahydrofolate + NADP+ <=> 5,10-Methenyltetrahydrofolate + NADPH (R01220, EC 1.5.1.5). Catalysed by methylenetetrahydrofolate dehydrogenase (NADP+) / methenyltetrahydrofolate cyclohydrolase: folD (HGO23_03950).
3. 5,10-Methenyltetrahydrofolate <=> 10-Formyltetrahydrofolate. 5,10-Methenyltetrahydrofolate + H2O <=> 10-Formyltetrahydrofolate + H+ (R01655, EC 3.5.4.9). Catalysed by methylenetetrahydrofolate dehydrogenase (NADP+) / methenyltetrahydrofolate cyclohydrolase: folD.
4. 10-Formyltetrahydrofolate <=> Tetrahydrofolate. Reaction R00943. No gene is listed for this step.

Reaction sequence 78 (genes listed for only part of it)
1. Pyruvate <=> (R)-2-Methylmalate. Reaction R07399. No gene is listed for this step.
2. (R)-2-Methylmalate <=> 2-Methylmaleate. (R)-2-Methylmalate <=> 2-Methylmaleate + H2O (R03896, EC 4.2.1.35). Catalysed by 3-isopropylmalate/(R)-2-methylmalate dehydratase large subunit: HGO23_15760; 3-isopropylmalate/(R)-2-methylmalate dehydratase small subunit: HGO23_15755.
3. 2-Methylmaleate <=> D-erythro-3-Methylmalate. 2-Methylmaleate + H2O <=> D-erythro-3-Methylmalate (R03898, EC 4.2.1.35). Catalysed by 3-isopropylmalate/(R)-2-methylmalate dehydratase large subunit: HGO23_15760; 3-isopropylmalate/(R)-2-methylmalate dehydratase small subunit: HGO23_15755.
4. D-erythro-3-Methylmalate <=> 2-Oxobutanoate. 2-Oxobutanoate + CO2 + NADH + H+ <=> D-erythro-3-Methylmalate + NAD+ (R00994, EC 1.1.1.85). Catalysed by 3-isopropylmalate dehydrogenase: leuB (HGO23_15490).

Reaction sequence 79 (genes listed for only part of it)
1. 3-Methyl-2-oxobutanoic acid + Acetyl-CoA <=> alpha-Isopropylmalate. Reaction R01213. No gene is listed for this step.
2. alpha-Isopropylmalate => (2R,3S)-3-Isopropylmalate. alpha-Isopropylmalate <=> 2-Isopropylmaleate + H2O (R03968, EC 4.2.1.33). Catalysed by 3-isopropylmalate/(R)-2-methylmalate dehydratase large subunit: HGO23_15760; 3-isopropylmalate/(R)-2-methylmalate dehydratase small subunit: HGO23_15755. Then: (2R,3S)-3-Isopropylmalate <=> 2-Isopropylmaleate + H2O (R04001, EC 4.2.1.33). Catalysed by 3-isopropylmalate/(R)-2-methylmalate dehydratase large subunit: HGO23_15760; 3-isopropylmalate/(R)-2-methylmalate dehydratase small subunit: HGO23_15755.
3. (2R,3S)-3-Isopropylmalate <=> 4-Methyl-2-oxopentanoate. (2R,3S)-3-Isopropylmalate + NAD+ <=> (2S)-2-Isopropyl-3-oxosuccinate + NADH + H+ (R04426, EC 1.1.1.85). Catalysed by 3-isopropylmalate dehydrogenase: leuB. Then: 4-Methyl-2-oxopentanoate + CO2 <=> (2S)-2-Isopropyl-3-oxosuccinate (R01652). Non-enzymatic.

Reaction sequence 80 (genes listed for only part of it)
1. 5-(2-Hydroxyethyl)-4-methylthiazole <=> 4-Methyl-5-(2-phosphooxyethyl)thiazole. Reaction R04448. No gene is listed for this step.
2. New starting compound: 4-Amino-5-hydroxymethyl-2-methylpyrimidine <=> 4-Amino-2-methyl-5-(phosphooxymethyl)pyrimidine. ATP + 4-Amino-5-hydroxymethyl-2-methylpyrimidine <=> ADP + 4-Amino-2-methyl-5-(phosphooxymethyl)pyrimidine (R03471, EC 2.7.1.49). Catalysed by hydroxymethylpyrimidine/phosphomethylpyrimidine kinase: thiD.
3. 4-Amino-2-methyl-5-(phosphooxymethyl)pyrimidine <=> 4-Amino-5-hydroxymethyl-2-methylpyrimidine diphosphate. Reaction R04509 (thiD), as in step 7 of reaction sequence 18.
4. 4-Amino-5-hydroxymethyl-2-methylpyrimidine diphosphate + 4-Methyl-5-(2-phosphooxyethyl)thiazole <=> Thiamin monophosphate. 4-Amino-5-hydroxymethyl-2-methylpyrimidine diphosphate + 4-Methyl-5-(2-phosphooxyethyl)thiazole <=> Diphosphate + Thiamin monophosphate (R03223, EC 2.5.1.3). Catalysed by thiamine-phosphate pyrophosphorylase: thiE.

Reaction sequence 81 (genes listed for only part of it)
1. S,S-Dimethyl-beta-propiothetin <=> Dimethyl sulfide + 3-Hydroxypropanoate. Reaction R13452. No gene is listed for this step.
2. 3-Hydroxypropanoate <=> 3-Oxopropanoate (R13457). Catalysed by 3-hydroxypropionate dehydrogenase: HGO23_10790.
3. 3-Oxopropanoate <=> Acetyl-CoA. 3-Oxopropanoate + CoA + NAD+ <=> Acetyl-CoA + CO2 + NADH + H+ (R00705, EC 1.2.1.18, 1.2.1.27). Catalysed by malonate-semialdehyde dehydrogenase (acetylating) / methylmalonate-semialdehyde dehydrogenase: HGO23_05400, HGO23_10220. Alternatively: 3-Oxopropanoate + CoA + NADP+ <=> Acetyl-CoA + CO2 + NADPH + H+ (R00706, EC 1.2.1.18). Catalysed by malonate-semialdehyde dehydrogenase (acetylating) / methylmalonate-semialdehyde dehydrogenase: HGO23_05400, HGO23_10220.

Reaction sequence 82 (genes listed for only part of it)
1. Dimethylallyl diphosphate + Isopentenyl diphosphate <=> Geranyl diphosphate. Dimethylallyl diphosphate + Isopentenyl diphosphate <=> Diphosphate + Geranyl diphosphate (R01658, EC 2.5.1.1). Catalysed by farnesyl diphosphate synthase: ispA (HGO23_16210).
2. Geranyl diphosphate + Isopentenyl diphosphate <=> trans,trans-Farnesyl diphosphate. Geranyl diphosphate + Isopentenyl diphosphate <=> Diphosphate + trans,trans-Farnesyl diphosphate (R02003, EC 2.5.1.10). Catalysed by farnesyl diphosphate synthase: ispA.
3. trans,trans-Farnesyl diphosphate + Isopentenyl diphosphate <=> Geranylgeranyl diphosphate. Reaction R02061. No gene is listed for this step.

Reaction sequence 83 (genes listed for only part of it)
1. L-Arginine <=> Agmatine. L-Arginine <=> Agmatine + CO2 (R00566, EC 4.1.1.19). Catalysed by arginine decarboxylase: adiA (HGO23_11210); arginine decarboxylase: speA (HGO23_15795).
2. Agmatine <=> Putrescine. Agmatine + H2O <=> Putrescine + Urea (R01157, EC 3.5.3.11). Catalysed by agmatinase: speB (HGO23_15780).
3. New starting compound: S-Adenosyl-L-methionine <=> S-Adenosylmethioninamine. Reaction R00178. No gene is listed for this step.
4. S-Adenosylmethioninamine + Putrescine <=> Spermidine. Reaction R01920. No gene is listed for this step.

Reaction sequence 84 (genes listed for only part of it)
1. alpha-D-Glucose <=> alpha-D-Glucose 6-phosphate. Reaction R01786 or R02189. No gene is listed for this step.
2. alpha-D-Glucose 6-phosphate <=> D-Glucose 1-phosphate. D-Glucose 1-phosphate <=> alpha-D-Glucose 6-phosphate (R00959, EC 5.4.2.2). Catalysed by phosphoglucomutase: pgm.
3. D-Glucose 1-phosphate <=> UDP-glucose. UTP + D-Glucose 1-phosphate <=> Diphosphate + UDP-glucose (R00289, EC 2.7.7.9). Catalysed by UTP--glucose-1-phosphate uridylyltransferase: galU (HGO23_09550).

Reaction sequence 85 (genes listed for only part of it)
1. GMP <=> Guanosine. GMP + H2O <=> Guanosine + Orthophosphate (R01227, EC 3.1.3.5). Catalysed by 5'/3'-nucleotidase: surE; 5'-nucleotidase / UDP-sugar diphosphatase: HGO23_15950.
2. Guanosine <=> Guanine. Guanosine + Orthophosphate <=> Guanine + alpha-D-Ribose 1-phosphate (R02147, EC 2.4.2.1). Catalysed by purine-nucleoside phosphorylase: deoD; purine-nucleoside/S-methyl-5'-thioadenosine phosphorylase / adenosine deaminase: pgeF.
3. Guanine <=> Xanthine. Reaction R01676. No gene is listed for this step.
4. Xanthine <=> Urate. Reaction R02103 or R02107. No gene is listed for this step.

Reaction sequence 86 (genes listed for only part of it)
1. Sedoheptulose 7-phosphate <=> D-glycero-alpha-D-manno-Heptose 7-phosphate (R09769, EC 5.3.1.28). Catalysed by D-sedoheptulose 7-phosphate isomerase: lpcA.
2. D-glycero-alpha-D-manno-Heptose 7-phosphate <=> D-glycero-alpha-D-manno-Heptose 1,7-bisphosphate. Reaction R09770. No gene is listed for this step.
3. D-glycero-alpha-D-manno-Heptose 1,7-bisphosphate <=> D-glycero-alpha-D-manno-Heptose 1-phosphate. D-glycero-alpha-D-manno-Heptose 1,7-bisphosphate + H2O <=> D-glycero-alpha-D-manno-Heptose 1-phosphate + Orthophosphate (R09771, EC 3.1.3.83). Catalysed by D-glycero-D-manno-heptose 1,7-bisphosphate phosphatase: gmhB.
4. D-glycero-alpha-D-manno-Heptose 1-phosphate <=> GDP-D-glycero-alpha-D-manno-heptose. Reaction R09772. No gene is listed for this step.

Further reactions
- 3-Oxopropanoate <=> 3-Hydroxypropanoate. 3-Hydroxypropanoate + NADP+ <=> 3-Oxopropanoate + NADPH + H+ (R09289, EC 1.1.1.-). Catalysed by 3-hydroxy acid dehydrogenase / malonic semialdehyde reductase: ydfG (HGO23_09955).
- 3-Hydroxypropionyl-CoA <=> Propenoyl-CoA. 3-Hydroxypropionyl-CoA <=> Propenoyl-CoA + H2O (R03045, EC 4.2.1.17). Catalysed by enoyl-CoA hydratase: HGO23_00635; 3-hydroxyacyl-CoA dehydrogenase / enoyl-CoA hydratase / 3-hydroxybutyryl-CoA epimerase: fadJ; 3-hydroxyacyl-CoA dehydrogenase / enoyl-CoA hydratase / 3-hydroxybutyryl-CoA epimerase / enoyl-CoA isomerase: fadB.
- Propenoyl-CoA <=> Propanoyl-CoA. Propanoyl-CoA + NADP+ <=> Propenoyl-CoA + NADPH + H+ (R00919, EC 1.3.1.-). Catalysed by acrylyl-CoA reductase (NADPH): HGO23_01900.
- Propanoyl-CoA <=> (S)-Methylmalonyl-CoA. ATP + Propanoyl-CoA + HCO3- <=> ADP + Orthophosphate + (S)-Methylmalonyl-CoA (R01859, EC 6.4.1.3). Catalysed by acetyl-CoA/propionyl-CoA/long-chain acyl-CoA carboxylase, biotin carboxylase, biotin carboxyl carrier protein: HGO23_01705.
- 2-Hydroxymuconate <=> gamma-Oxalocrotonate (R03966, EC 5.3.2.6). Catalysed by 4-oxalocrotonate tautomerase: HGO23_01160.
- 2-Hydroxy-5-methyl-cis,cis-muconate <=> 2-Oxo-5-methyl-cis-muconate (R05389, EC 5.3.2.6). Catalysed by 4-oxalocrotonate tautomerase: HGO23_01160.
- 3-Oxo-OPC8-CoA <=> OPC6-CoA. OPC6-CoA + Acetyl-CoA <=> CoA + 3-Oxo-OPC8-CoA (R07891, EC 2.3.1.16). Catalysed by acetyl-CoA acyltransferase: fadA, fadI.
- 3-Oxo-OPC6-CoA <=> OPC4-CoA. OPC4-CoA + Acetyl-CoA <=> CoA + 3-Oxo-OPC6-CoA (R07895, EC 2.3.1.16). Catalysed by acetyl-CoA acyltransferase: fadA, fadI.
- 3-Oxo-OPC4-CoA <=> (+)-7-Isojasmonic acid CoA. (+)-7-Isojasmonic acid CoA + Acetyl-CoA <=> CoA + 3-Oxo-OPC4-CoA (R07899, EC 2.3.1.16). Catalysed by acetyl-CoA acyltransferase: fadA, fadI.
- L-Phenylalanine <=> trans-Cinnamate. L-Phenylalanine <=> trans-Cinnamate + Ammonia (R00697, EC 4.3.1.24). Catalysed by phenylalanine ammonia-lyase: HGO23_10050.
- 2-Oxoglutarate <=> L-Glutamate. L-Glutamate + NADP+ + H2O <=> 2-Oxoglutarate + Ammonia + NADPH + H+ (R00248, EC 1.4.1.13, 1.4.1.4). Catalysed by glutamate dehydrogenase (NADP+): gdhA (HGO23_00495); glutamate synthase (NADPH) large chain: gltB (HGO23_02120); glutamate synthase (NADPH) small chain: HGO23_02115.
- 5'-Methylthioadenosine <=> 5-Methylthio-D-ribose. 5'-Methylthioadenosine + H2O <=> Adenine + 5-Methylthio-D-ribose (R01401, EC 3.2.2.9). Catalysed by adenosylhomocysteine nucleosidase: mtnN.
- 5'-Methylthioadenosine <=> S-Methyl-5-thio-D-ribose 1-phosphate. 5'-Methylthioadenosine + Orthophosphate <=> Adenine + S-Methyl-5-thio-D-ribose 1-phosphate (R01402, EC 2.4.2.28). Catalysed by purine-nucleoside/S-methyl-5'-thioadenosine phosphorylase / adenosine deaminase: pgeF.
- 4-Methylthio-2-oxobutanoic acid <=> L-Methionine. 4-Methylthio-2-oxobutanoic acid + L-Glutamate <=> L-Methionine + 2-Oxoglutarate (R07396, EC 2.6.1.57). Catalysed by aromatic-amino-acid transaminase: HGO23_04740.
- trans-Anhydromevalonate 5-phosphate <=> Isopentenyl phosphate. trans-Anhydromevalonate 5-phosphate <=> Isopentenyl phosphate + CO2 (R12895, EC 4.1.1.126). Catalysed by flavin prenyltransferase: HGO23_07550.
- 5-Oxopentanoate <=> Glutarate. 5-Oxopentanoate + NAD+ + H2O <=> Glutarate + NADH + H+ (R02401, EC 1.2.1.20). Catalysed by succinate-semialdehyde dehydrogenase / glutarate-semialdehyde dehydrogenase: HGO23_05355.
- (S)-2-Hydroxyglutarate <=> 2-Oxoglutarate. (S)-2-Hydroxyglutarate + Quinone <=> 2-Oxoglutarate + Hydroquinone (R12217, EC 1.1.5.13). Catalysed by (S)-2-hydroxyglutarate dehydrogenase: lhgO (HGO23_11045).
- L-Lysine <=> D-Lysine (R00460, EC 5.1.1.10). Catalysed by amino-acid racemase: alr (HGO23_01975).
- (R)-2-Hydroxyglutarate <=> 2-Oxoglutarate (R13036, EC 1.1.-.-). Catalysed by (R)-2-hydroxyglutarate dehydrogenase: HGO23_09090.
- Hydroxypyruvate <=> D-Glycerate. D-Glycerate + NAD+ <=> Hydroxypyruvate + NADH + H+ (R01388, EC 1.1.1.81). Catalysed by glyoxylate/hydroxypyruvate/2-ketogluconate reductase: HGO23_01955; glyoxylate/hydroxypyruvate reductase: ghrA (HGO23_10775).
- D-Glycerate <=> 2-Phospho-D-glycerate. D-Glycerate + ATP <=> 2-Phospho-D-glycerate + ADP (R08572, EC 2.7.1.165). Catalysed by glycerate 2-kinase: HGO23_01835.
- 2-Phosphoglycolate <=> Glycolate. 2-Phosphoglycolate + H2O <=> Glycolate + Orthophosphate (R01334, EC 3.1.3.18). Catalysed by phosphoglycolate phosphatase: HGO23_00325.
- Hydroxypyruvate <=> D-Glycerate. D-Glycerate + NADP+ <=> Hydroxypyruvate + NADPH + H+ (R01392, EC 1.1.1.79, 1.1.1.81). Catalysed by glyoxylate/hydroxypyruvate/2-ketogluconate reductase: HGO23_01955; glyoxylate/hydroxypyruvate reductase: ghrA.
- Uridine <=> alpha-D-Ribose 1-phosphate. Uridine + Orthophosphate <=> Uracil + alpha-D-Ribose 1-phosphate (R01876, EC 2.4.2.3). Catalysed by uridine phosphorylase: udp (HGO23_16270).
- D-Ribulose 1-phosphate <=> Glycerone phosphate. D-Ribulose 1-phosphate <=> Glycerone phosphate + Glycolaldehyde (R12696, EC 4.1.2.17). Catalysed by L-fuculose-phosphate aldolase: HGO23_07255.
- Xylitol <=> D-Xylulose. Xylitol + NAD+ <=> D-Xylulose + NADH + H+ (R01896, EC 1.1.1.14). Catalysed by L-iditol 2-dehydrogenase: HGO23_01570.
- 3,4-Dihydroxy-L-phenylalanine <=> 4,5-seco-Dopa. 3,4-Dihydroxy-L-phenylalanine + Oxygen <=> 4,5-seco-Dopa (R08836, EC 1.13.11.-). Catalysed by 4,5-DOPA dioxygenase extradiol: ygiD (HGO23_17060).
- Coproporphyrin III <=> Fe-coproporphyrin III. Fe-coproporphyrin III + 2 H+ <=> Coproporphyrin III + Fe2+ (R11329, EC 4.99.1.9). Catalysed by protoporphyrin/coproporphyrin ferrochelatase: hemH.
- Glycine <=> Iminoglycine. Glycine + Oxygen <=> Iminoglycine + Hydrogen peroxide (R07463, EC 1.4.3.19). Catalysed by glycine oxidase: HGO23_18005.
- L-Leucine <=> 4-Methyl-2-oxopentanoate. L-Leucine + 2-Oxoglutarate <=> 4-Methyl-2-oxopentanoate + L-Glutamate (R01090, EC 2.6.1.42). Catalysed by branched-chain amino acid aminotransferase: HGO23_18330.
- Oxaloacetate <=> L-Aspartate. L-Aspartate + 2-Oxoglutarate <=> Oxaloacetate + L-Glutamate (R00355, EC 2.6.1.1). Catalysed by aspartate aminotransferase: HGO23_12285.
- Pyruvate <=> L-Alanine. L-Alanine + 2-Oxoglutarate <=> Pyruvate + L-Glutamate (R00258, EC 2.6.1.2). Catalysed by alanine-synthesizing transaminase: HGO23_07715.
- Glycine <=> 5-Aminolevulinate. Succinyl-CoA + Glycine <=> 5-Aminolevulinate + CoA + CO2 (R00830, EC 2.3.1.37). Catalysed by 5-aminolevulinate synthase: hemA (HGO23_02905).
- Anthraniloyl-CoA <=> 2-Methylquinolin-4-ol. Anthraniloyl-CoA + 2 Malonyl-CoA <=> 2-Methylquinolin-4-ol + 3 CO2 + 3 CoA (R12049, EC 2.3.1.-). Catalysed by acyl carrier protein: acpP (HGO23_08350), HGO23_11590.
- Indoleglycerol phosphate <=> Indole. Indoleglycerol phosphate <=> Indole + D-Glyceraldehyde 3-phosphate (R02340, EC 4.2.1.20). Catalysed by tryptophan synthase alpha chain: trpA; tryptophan synthase beta chain: trpB.
- Acetate <=> Acetyl-CoA. ATP + Acetate + CoA <=> AMP + Diphosphate + Acetyl-CoA (R00235, EC 6.2.1.1). Catalysed by acetyl-CoA synthetase: acs (HGO23_00295).
- 5,10-Methylenetetrahydrofolate <=> 5-Methyltetrahydrofolate. 5-Methyltetrahydrofolate + NAD+ <=> 5,10-Methylenetetrahydrofolate + NADH + H+ (R07168, EC 1.5.1.54). Catalysed by methylenetetrahydrofolate reductase (NADH): metF (HGO23_18760).
- L-4-Hydroxyphenylglycine + L-Arginine + L-Serine <=> Nocardicin G. 5 ATP + 3 L-4-Hydroxyphenylglycine + L-Arginine + L-Serine + H2O <=> 5 AMP + 5 Diphosphate + Nocardicin G + L-4-Hydroxyphenylglycyl-L-arginine (R10880). Catalysed by MbtH protein: HGO23_01770.
- L-Lysine <=> Cadaverine. L-Lysine <=> Cadaverine + CO2 (R00462, EC 4.1.1.18). Catalysed by lysine decarboxylase: HGO23_13865.
- Thiamin monophosphate <=> Thiamine. Thiamin monophosphate + H2O <=> Thiamine + Orthophosphate (R02135, EC 3.1.3.1, 3.1.3.100). Catalysed by alkaline phosphatase: phoA; ribosome biogenesis GTPase / thiamine phosphate phosphatase: rsgA (HGO23_18020).
- 2-trans,6-trans-Farnesal <=> Farnesoic acid. 2-trans,6-trans-Farnesal + NAD+ + H2O <=> Farnesoic acid + NADH + H+ (R08146, EC 1.2.1.3). Catalysed by aldehyde dehydrogenase (NAD+): HGO23_15815.
- L-Threonine <=> 2-Oxobutanoate. L-Threonine <=> 2-Oxobutanoate + Ammonia (R00996, EC 4.3.1.19). Catalysed by threonine dehydratase: ilvA (HGO23_18320).
- (Gal)1 (GlcNAc)2 (S)1 <=> (Gal)1 (GlcNAc)1 (S)1. G13074 + H2O <=> G01391 + N-Acetyl-D-glucosamine (R07809, EC 3.2.1.52). Catalysed by hexosaminidase: HGO23_13615.
- (Gal)1 (GlcNAc)2 (S)2 <=> (Gal)1 (GlcNAc)1 (S)1. G13073 + H2O <=> G01391 + N-Acetyl-D-glucosamine 6-sulfate (R07810, EC 3.2.1.52). Catalysed by hexosaminidase: HGO23_13615.
- 7,8-Dihydroneopterin 3'-triphosphate <=> 6-Pyruvoyltetrahydropterin. 7,8-Dihydroneopterin 3'-triphosphate <=> 6-Pyruvoyltetrahydropterin + Triphosphate (R04286, EC 4.2.3.12). Catalysed by 6-pyruvoyltetrahydropterin/6-carboxytetrahydropterin synthase: queD.
- Very-long-chain acyl-CoA <=> Very-long-chain alpha-carboxyacyl-CoA. ATP + Very-long-chain acyl-CoA + HCO3- <=> ADP + Orthophosphate + Very-long-chain alpha-carboxyacyl-CoA (R13256, EC 6.4.1.-). Catalysed by acetyl-CoA/propionyl-CoA/long-chain acyl-CoA carboxylase, biotin carboxylase, biotin carboxyl carrier protein: HGO23_01705.
- (2R)-3-Sulfolactate <=> 3-Sulfopyruvate. (2R)-3-Sulfolactate + NAD+ <=> 3-Sulfopyruvate + NADH + H+ (R07136, EC 1.1.1.37). Catalysed by malate dehydrogenase: mdh.
- N-Acetylornithine <=> L-Ornithine. N-Acetylornithine + H2O <=> Acetate + L-Ornithine (R00669, EC 3.5.1.16). Catalysed by acetylornithine deacetylase: argE.
- L-Aspartate 4-semialdehyde <=> L-2,4-Diaminobutanoate. L-Glutamate + L-Aspartate 4-semialdehyde <=> 2-Oxoglutarate + L-2,4-Diaminobutanoate (R06977, EC 2.6.1.76). Catalysed by diaminobutyrate-2-oxoglutarate transaminase: HGO23_09805.
- O-Phospho-L-homoserine <=> L-Threonine. O-Phospho-L-homoserine + H2O <=> L-Threonine + Orthophosphate (R01466, EC 4.2.3.1). Catalysed by threonine synthase: thrC (HGO23_03475).
- Reduced FMN <=> FMN. Reduced FMN + NAD+ <=> FMN + NADH + H+ (R05705, EC 1.5.1.36, 1.5.1.41). Catalysed by flavin reductase (NADH): hpaC (HGO23_05325); NAD(P)H-flavin reductase: fre (HGO23_03855).
- Ascorbate <=> L-Ascorbate 6-phosphate. Protein N(pi)-phospho-L-histidine + Ascorbate <=> Protein histidine + L-Ascorbate 6-phosphate (R07671, EC 2.7.1.194). Catalysed by ascorbate PTS system EIIA or EIIAB component: HGO23_07805; ascorbate PTS system EIIB component: HGO23_07810; ascorbate PTS system EIIC component: HGO23_07815.
- D-Galacturonate <=> D-Tagaturonate (R01983, EC 5.3.1.12). Catalysed by glucuronate isomerase: uxaC.
- L-Serine <=> Pyruvate. L-Serine <=> Pyruvate + Ammonia (R00220, EC 4.3.1.17, 4.3.1.19). Catalysed by L-serine dehydratase: HGO23_08815; threonine dehydratase: ilvA.
- 3-Aminopropanal <=> beta-Alanine. 3-Aminopropanal + NAD+ + H2O <=> beta-Alanine + NADH + H+ (R00904, EC 1.2.1.3). Catalysed by aldehyde dehydrogenase (NAD+): HGO23_15815.
- 8-Amino-7-(carboxyamino)nonanoate <=> Dethiobiotin. 8-Amino-7-(carboxyamino)nonanoate + ATP <=> Dethiobiotin + ADP + Orthophosphate (R12934, EC 6.3.3.3). Catalysed by dethiobiotin synthetase: HGO23_09940, bioD.
- Decaprenol phosphate + UDP-N-acetyl-D-glucosamine <=> GlcNAc-pyrophosphoryldecaprenol. UDP-N-acetyl-D-glucosamine + Decaprenol phosphate <=> UMP + GlcNAc-pyrophosphoryldecaprenol (R12075, EC 2.7.8.35). Catalysed by UDP-GlcNAc:undecaprenyl-phosphate/decaprenyl-phosphate GlcNAc-1-phosphate transferase: wecA (HGO23_18275).
- S-Adenosyl-L-methionine <=> S-Adenosyl-L-homocysteine. S-Adenosyl-L-methionine + DNA cytosine <=> S-Adenosyl-L-homocysteine + 5-Methylcytosine in DNA (R04858, EC 2.1.1.37). Catalysed by DNA (cytosine-5)-methyltransferase 1: HGO23_03980, HGO23_11380.
- 1D-myo-Inositol 3-phosphate <=> myo-Inositol. 1D-myo-Inositol 3-phosphate + H2O <=> myo-Inositol + Orthophosphate (R01187, EC 3.1.3.25). Catalysed by myo-inositol-1(or 4)-monophosphatase: suhB (HGO23_06905).
- N4-Acetylaminobutanal <=> 4-Acetamidobutanoate. N4-Acetylaminobutanal + NAD+ + H2O <=> 4-Acetamidobutanoate + NADH + H+ (R05050, EC 1.2.1.3). Catalysed by aldehyde dehydrogenase (NAD+): HGO23_15815.
- gamma-L-Glutamylputrescine <=> gamma-Glutamyl-gamma-aminobutyraldehyde. gamma-L-Glutamylputrescine + H2O + Oxygen <=> gamma-Glutamyl-gamma-aminobutyraldehyde + Ammonia + Hydrogen peroxide (R07415, EC 1.4.3.-). Catalysed by gamma-glutamylputrescine oxidase: HGO23_03125, HGO23_09995.
- (S)-Malate <=> Pyruvate + CO2. (S)-Malate + NADP+ <=> Pyruvate + CO2 + NADPH + H+ (R00216, EC 1.1.1.40). Catalysed by malate dehydrogenase (oxaloacetate-decarboxylating)(NADP+): maeB (HGO23_08705).
- UDP-alpha-D-galactose <=> UDP-glucose. UDP-glucose <=> UDP-alpha-D-galactose (R00291, EC 5.1.3.2). Catalysed by UDP-glucose 4-epimerase: galE (HGO23_15745).
- sn-Glycerol 3-phosphate <=> 1-Acyl-sn-glycerol 3-phosphate. sn-Glycerol 3-phosphate + Acyl-CoA <=> 1-Acyl-sn-glycerol 3-phosphate + CoA (R00851, EC 2.3.1.15). Catalysed by glycerol-3-phosphate O-acyltransferase: plsB (HGO23_05615).

This pathway is Metabolic pathways - Xenorhabdus budapestensis.
KEGG pathway xbu01100
